A KEGG organism pathway
Organism: Geobacillus thermoleovorans CCB_US3_UF5 (Prokaryotes > Bacteria > Bacilli > Geobacillus)
The steps and any description are KEGG's general ones. This genome's genes are matched to them by orthology.
Only part of this genome's gene assignments is listed here.

## Genes
GTCCBUS3UF5_30750: DNA polymerase I [K02335; EC 2.7.7.7]
GTCCBUS3UF5_30890: DNA polymerase III alpha subunit [K02337; EC 2.7.7.7]
GTCCBUS3UF5_20: DNA polymerase III subunit beta [K02338; EC 2.7.7.7]
GTCCBUS3UF5_28320: DNA polymerase III, delta subunit [K02340; EC 2.7.7.7]
GTCCBUS3UF5_290: DNA polymerase III, delta prime subunit [K02341; EC 2.7.7.7]
GTCCBUS3UF5_16930: Exonuclease RNase T and DNA polymerase III [K02342; EC 2.7.7.7]
GTCCBUS3UF5_200: DNA polymerase III (Gamma and tau subunits) [K02343; EC 2.7.7.7]
GTCCBUS3UF5_35730: Single-stranded DNA-binding protein [K03111]
GTCCBUS3UF5_38980: Single-stranded DNA-binding protein [K03111]
GTCCBUS3UF5_7590: SMC domain protein [K03546]
GTCCBUS3UF5_7580: Nuclease sbcCD subunit D [K03547]
GTCCBUS3UF5_29160: Holliday junction ATP-dependent DNA helicase ruvA [K03550]
GTCCBUS3UF5_29150: Holliday junction ATP-dependent DNA helicase ruvB [K03551; EC 5.6.2.4]
GTCCBUS3UF5_14920: hypothetical protein [K03553]
GTCCBUS3UF5_5680: hypothetical protein [K03565]
GTCCBUS3UF5_28850: hypothetical protein [K03581; EC 3.1.11.5]
GTCCBUS3UF5_28030: DNA repair protein recO [K03584]
GTCCBUS3UF5_50: DNA replication and repair protein recF [K03629]
GTCCBUS3UF5_26990: DNA repair protein recN [K03631]
GTCCBUS3UF5_25330: ATP-dependent DNA helicase RecQ [K03654; EC 5.6.2.4]
GTCCBUS3UF5_13740: ATP-dependent DNA helicase RecG [K03655; EC 5.6.2.4]
GTCCBUS3UF5_38780: hypothetical protein [K03655; EC 5.6.2.4]
GTCCBUS3UF5_6340: transcriptional regulator [K03655; EC 5.6.2.4]
GTCCBUS3UF5_3620: ATP-dependent DNA helicase PcrA [K03657; EC 5.6.2.4]
GTCCBUS3UF5_24520: Holliday junction resolvase recU [K03700]
GTCCBUS3UF5_14500: DNA polymerase III, alpha subunit [K03763; EC 2.7.7.7]
GTCCBUS3UF5_13580: Primosomal protein N' [K04066; EC 5.6.2.4]
GTCCBUS3UF5_220: hypothetical protein [K06187]
GTCCBUS3UF5_29040: Single-stranded-DNA-specific exonuclease recJ [K07462; EC 3.1.-.-]
GTCCBUS3UF5_6570: Single-stranded-DNA-specific exonuclease RecJ [K07462; EC 3.1.-.-]
GTCCBUS3UF5_7570: ATP-dependent helicase/nuclease subunit A [K16898; EC 5.6.2.4, 3.1.-.-]
GTCCBUS3UF5_7560: ATP-dependent helicase/deoxyribonuclease subunit B [K16899; EC 5.6.2.4, 3.1.-.-]

This pathway is Homologous recombination - Geobacillus thermoleovorans CCB_US3_UF5.
KEGG pathway gte03440
Class: Genetic Information Processing > Replication and repair
